One subsystem of CA2 (SystemsBioinformatics/pub-data), a genome-scale metabolic model of Lactiplantibacillus plantarum WCFS1: 6 reactions and 3 genes.
The model file names no subsystems; reactions are grouped by the subsystem or pathway that their identifiers have in BiGG, VMH, KEGG or MetaCyc, so a group may be only a fragment of its pathway.

1. Mevalonate kinase  atp, EC 2.7.1.36
   ATP + R Mevalonate → ADP + H+ + R 5 Phosphomevalonate  (cytosol)
   Genes: lp_1735
   Note: BioCyc: META:MEVALONATE-KINASE-RXN
BioPath Reaction: RXN01123
MetaNetX (MNX) Equation: MNXR3507
KEGG Reaction: R02245
RHEA: 17065;17066;17067;17068
UniPathway Reaction: UCR02245;UER00098

2. Phosphomevalonate kinase, EC 2.7.4.2
   ATP + R 5 Phosphomevalonate → ADP + R 5 Diphosphomevalonate  (cytosol)
   Genes: lp_1733
   Note: BioCyc: META:PHOSPHOMEVALONATE-KINASE-RXN
BioPath Reaction: RXN00915
MetaNetX (MNX) Equation: MNXR69766
KEGG Reaction: R03245
RHEA: 16341;16342;16343;16344
UniPathway Reaction: UCR03245;UER00099

3. Diphosphomevalonate decarboxylase, EC 4.1.1.33
   ATP + R 5 Diphosphomevalonate → ADP + Phosphate + CO2 + Isopentenyl diphosphate  (cytosol)
   Genes: lp_1734
   Note: BioCyc: META:DIPHOSPHOMEVALONTE-DECARBOXYLASE-RXN
BioPath Reaction: RXN00266
MetaNetX (MNX) Equation: MNXR68753
KEGG Reaction: R01121
RHEA: 23732;23733;23734;23735
UniPathway Reaction: UCR01121;UER00100

4. Mevalonate kinase  ctp, EC 2.7.1.36
   CTP + R Mevalonate → H+ + CDP + R 5 Phosphomevalonate  (cytosol)
   Genes: lp_1735
   Note: MetaNetX (MNX) Equation: MNXR69438

5. Mevalonate kinase  gtp, EC 2.7.1.36
   GTP + R Mevalonate → H+ + GDP + R 5 Phosphomevalonate  (cytosol)
   Genes: lp_1735
   Note: MetaNetX (MNX) Equation: MNXR69439

6. Mevalonate kinase  utp, EC 2.7.1.36
   UTP + R Mevalonate → H+ + UDP + R 5 Phosphomevalonate  (cytosol)
   Genes: lp_1735
   Note: MetaNetX (MNX) Equation: MNXR69440

Subsystem: Sterol Biosynthesis